One subsystem of AGORA2 Escherichia coli P0304777 14, a genome-scale metabolic model of Escherichia coli P0304777 14, version 2.01: 14 reactions and 13 genes.

reaction | equation | compartment | EC | gene rule | PMID
3,4-Dihydroxy-2-butanone-4-phosphate synthase | D-ribulose 5-phosphate(2-) → 3,4-dihydroxy-2-butanone 4-phosphate + Formate + H+ | cytosol | 4.1.99.12 | 1116175.3.3601_6.peg | -
riboflavin synthase | 4-(1-D-Ribitylamino)-5-aminouracil + 3,4-dihydroxy-2-butanone 4-phosphate → 6,7-Dimethyl-8-(1-D-ribityl)lumazine + 2 H2O + phosphate | cytosol | 2.5.1.9 | 1116175.3.707_8.peg | -
riboflavin synthase | 2 6,7-Dimethyl-8-(1-D-ribityl)lumazine → 4-(1-D-Ribitylamino)-5-aminouracil + Riboflavin | cytosol | 2.5.1.9 | 1116175.3.2023_10.peg | -
Riboflavin Kinase | ATP + Riboflavin → ADP + FMN + H+ | cytosol | 2.7.1.26 | 1116175.3.305_19_17.peg | -
FMN Adenylyltransferase | ATP + FMN + H+ → FAD + Diphosphate | cytosol | 2.7.7.2 | 1116175.3.305_19_17.peg | -
FMN reductase | FMN + H+ + NADH → Reduced FMN + NAD+ | cytosol | 1.5.1.29 | ECP030477714_RS06230 | -
diaminohydroxyphosphoribosylaminopryrimidine deaminase (25drapp) | 2,5-Diamino-6-(ribosylamino)-4-(3H)-pyrimidinone 5-phosphate + H2O + H+ → 5-Amino-6-(5-phosphoribosylamino)uracil + Ammonium | cytosol | 3.5.4.26 | 1116175.3.706_2_5.peg | -
5-amino-6-(5-phosphoribosylamino)uracil reductase | 5-Amino-6-(5-phosphoribosylamino)uracil + H+ + NADPH → 5-Amino-6-(5-phosphoribitylamino)uracil + NADP+ | cytosol | 1.1.1.193 | 1116175.3.706_2_5.peg | -
pyrimidine phosphatase | 5-Amino-6-(5-phosphoribitylamino)uracil + H2O → 4-(1-D-Ribitylamino)-5-aminouracil + phosphate | cytosol | 3.1.3.- | - | -
Ferroxidase | 4 Fe2+ + 4 H+ + O2 → 4 Fe3+ + 2 H2O | cytosol | 1.16.3.1 | ECP030477714_RS05580 | -
GTP cyclohydrolase II | GTP + 3 H2O → 2,5-Diamino-6-hydroxy-4-(5-phosphoribosylamino)-pyrimidine + Formate + 2 H+ + Diphosphate | cytosol | 3.5.4.25 | 1116175.3.1642.peg | -
diaminohydroxyphosphoribosylaminopyrimidine deaminase | 2,5-Diamino-6-hydroxy-4-(5-phosphoribosylamino)-pyrimidine + H2O + H+ → 5-Amino-6-(5-phosphoribosylamino)uracil + Ammonium | cytosol | 3.5.4.26 | ECP030477714_RS03585 and ECP030477714_RS03585 | -
GTP diphosphokinase | ATP + GTP → AMP + Guanosine 3-diphosphate 5-triphosphate + H+ | cytosol | 2.7.6.5 | ECP030477714_RS16690 or ECP030477714_RS21510 | -
5-Nucleotidase (dTMP) | H2O + NMN → phosphate + N-Ribosylnicotinamide | cytosol | 3.1.3.35, 3.1.3.5, 3.1.3.89 | ECP030477714_RS03920 or ECP030477714_RS23645 | -

Subsystem: Vitamin B2 metabolism